2702.516 (emmamglass/bacterialvaginosis_interactions): Reactions with no subsystem
Organism: Gardnerella vaginalis
90 reactions and 39 genes.
Gene identifiers with a prefix, such as abq:ABAZ39_06030, appear to be sequence matches in KEGG and can belong to other species.

reaction | equation | compartment | EC | gene rule | PMID
ATP:adenylylsulfate 3'-phosphotransferase | Adenylylselenate + ATP <=> 3'-Phosphoadenylylselenate + ADP + H+ | cytosol | 2.7.1.25 | abq:ABAZ39_06030 or gak:X907_0578 or rpe:RPE_1761 or azt:TSH58p_03810 or pmob:HG718_01310 | -
dTDPglucose 4-epimerase | dTDPglucose <=> dTDP-galactose | cytosol | 5.1.3.2 | gva:HMPREF0424_1119 | -
Monocarboxylic acid amide amidohydrolase | Monocarboxylic acid amide + H2O <=> Carboxylic acid + NH3 | cytosol | 3.5.1.4 | lagg:B0E33_10030 or vei:Veis_0353 | -
Pled | 2 GTP <=> cdiGMP + 2 PPi + 2 H+ | cytosol | 2.7.7.65 | bmx:BMS_2753 or mbu:Mbur_1899 or gba:J421_2715 or pcay:FRD00_28285 or cpaf:C6V80_04745 | -
biotin carboxylase | ATP + H2CO3 + Holo-[carboxylase] <=> Carboxybiotin-carboxyl-carrier protein + ADP + Phosphate + H+ | cytosol | 6.3.4.14 | gva:HMPREF0424_1199 | -
tRNA-guanine:queuine tRNA-ribosyltransferase | Base Q + tRNA guanine <=> tRNA queuine + Guanine | cytosol | 2.4.2.29 | gva:HMPREF0424_1343 | -
O3-Acetyl-L-serine acetate-lyase (adding hydrogen sulfide) | H2S2O3 + O-Acetyl-L-serine + trdrd <=> Acetate + L-Cysteine + H+ + Sulfite + trdox | cytosol | 2.5.1.47, 2.5.1.49 | pfla:Pflav_073950 or gva:HMPREF0424_0640 or gvg:HMPREF0421_21031 | -
Citrate Oxaloacetate-Lyase (Forming Acetate From The Pro-S Carboxymethyl Group Of Citrate) | Citrate <=> Acetate + Oxaloacetate | cytosol | 4.1.3.6 | - | -
Hydrogen Sulfide Nadp Oxidoreductase | 3 H2O + NADP + H2S <=> NADPH + 5 H+ + Sulfite | cytosol | - | - | -
Protein biosynthesis | 0.05 L-Histidine + 0.5 L-Alanine + 0.25 L-Arginine + 0.5 L-Asparagine + 0.5 L-Aspartate + 0.05 L-Cysteine + 0.25 L-Glutamine + 0.5 L-Glutamate + 0.5 Glycine + 0.5 L-Isoleucine + 0.5 L-Leucine + 0.5 L-Lysine + 0.25 L-Methionine + 0.5 L-Phenylalanine + 0.25 L-Proline + 0.5 L-Serine + 0.5 L-Threonine + 0.05 L-Tryptophan + 0.25 L-Tyrosine + 0.5 L-Valine + H2O + 20 ATP => Protein biosynthesis + 20 ADP + 20 Phosphate | cytosol | - | - | -
Biomass Reaction | 0.4 Protein biosynthesis + 0.15 RNA transcription + 0.05 DNA replication + 0.05 Lipid + 0.2 Cell Wall polymer + 0.2 Cofactor Pool + 20 H2O + 20 ATP => Biomass + 20 ADP + 20 Phosphate | cytosol | - | - | -
N-Acetylmuramoyl-Ala amidohydrolase | N-Acetylmuramoyl-Ala + H2O <=> N-Acetyl-D-muramoate + L-Alanine | cytosol | 3.5.1.28 | lagl:BEN83_03485 or cth:Cthe_0605 or aur:HMPREF9243_1865 | -
aminopeptidase (met-ala) | L-met-L-ala + H2O <=> L-Alanine + L-Methionine | cytosol | - | - | -
aminopeptidase (ala-leu) | L-ala-L-leu + H2O <=> L-Alanine + L-Leucine | cytosol | - | - | -
aminopeptidase (ala-his) | L-ala-L-his + H2O <=> L-Alanine + L-Histidine | cytosol | - | - | -
aminopeptidase (ala-gln) | L-ala-L-gln + H2O <=> L-Alanine + L-Glutamine | cytosol | - | - | -
para-aminobenzoate synthetase component II | L-Glutamine + Chorismate => Pyruvate + L-Glutamate + H+ + ABEE | cytosol | - | - | -
(S)-2-Acetolactate pyruvate-lyase (carboxylating) | 2-Hydroxyethyl-ThPP + Pyruvate <=> TPP + (2S)-2-hydroxy-2-methyl-3-oxobutanoate | cytosol | 2.2.1.6 | gva:HMPREF0424_1043 | -
(S)-2-Aceto-2-hydroxybutanoate pyruvate-lyase (carboxylating) | 2-Oxobutyrate + 2-Hydroxyethyl-ThPP <=> 2-Aceto-2-hydroxybutanoate + TPP | cytosol | 2.2.1.6 | gva:HMPREF0424_1043 | -
2-Acetolactate pyruvate-lyase (carboxylating) | Pyruvate + 2-Hydroxyethyl-ThPP <=> TPP + ALCTT | cytosol | 2.2.1.6 | gva:HMPREF0424_1043 | -
Pyruvate Oxidase (2) | H2O + 1.5 O2 + Phosphate + Pyruvate + H+ <=> CO2 + 2 H2O2 + Acetylphosphate | cytosol | - | - | -
Ornithine Aminotransferase | 2-Oxoglutarate + 2,5-Diaminopentanoate <=> L-Glutamate + L-Glutamate5-semialdehyde | cytosol | - | - | -
Cofactor Pool | 0.005 K+ + 0.005 BIOT + 0.005 PAN + 0.005 Pyridoxol + 0.005 Folate + 0.005 Nicotinamide + 0.005 ABEE + 0.005 Riboflavin + 0.005 Thiamin + 0.005 Co2+ + 0.005 Mn2+ + 0.005 Mg + 0.005 Na+ + 0.005 Ca2+ + 0.005 Fe2+ + 0.005 Cl- + 0.005 Acetyl-CoA + 0.0005 CoA + 0.0005 FAD + 0.005 NAD + 0.005 NADH + 0.005 NADP + 0.005 NADPH + 0.005 ATP + 0.005 ADP + 0.5 Phosphate + 0.005 PPi + 0.005 GTP + 0.005 GDP => Cofactor Pool | cytosol | - | - | -
Fructokinase | ATP + D-Fructose <=> ADP + H+ + D-fructose-6-phosphate | cytosol | 2.7.1.1, 2.7.1.4 | gva:HMPREF0424_0462 | -
UTP:D-fructose-6-phosphate 1-phosphotransferase | UTP + D-fructose-6-phosphate <=> UDP + H+ + D-fructose-1,6-bisphosphate | cytosol | 2.7.1.11 | - | -
CTP:tRNA cytidylyltransferase | CTP + tRNA with a 3' cytidine <=> tRNA with a 3' CC + PPi + H+ | cytosol | 2.7.7.72 | chu:CHU_2535 | -
ATP:tRNA adenylyltransferase | tRNA with a 3' CC + ATP <=> tRNA with a 3' CCA end + PPi + H+ | cytosol | 2.7.7.72 | chu:CHU_2535 | -
R05617_c | 14 Farnesylfarnesylgeraniol + 37 1-4-Dihydroxy-2-naphthoate <=> 47 2dmmq7 + 27 CO2 + 14 PPi + 135 H+ | cytosol | - | gva:HMPREF0424_0615 | -
ATP:N-acetyl-D-glucosamine 1-phosphotransferase | N-Acetyl-beta-D-glucosamine + ATP <=> 2-acetamido-2-deoxy-1-O-phosphonato-alpha-D-glucopyranose + ADP + H+ | cytosol | 2.7.1.162 | mro:MROS_1678 | -
Os03g0599800 protein | UDP-L-arabinofuranose <=> UDP-L-arabinose | cytosol | 5.4.99.30 | gva:HMPREF0424_1179 or lacy:A4V08_23345 | -
Atp:L-Selenomethione S-Adenosyltransferase | H2O + ATP + Selenomethionine <=> Se-Adenosylselenomethionine + Phosphate + PPi + H+ | cytosol | 2.5.1.6 | gva:HMPREF0424_0913 | -
Cyanoglycoside glucohydrolase | Cyanoglycoside + H2O <=> Cyanohydrin + D-Glucose | cytosol | 3.2.1.21 | now:GBF35_11770 or noa:BKM31_32915 | -
B-Galactosidase | Galactose + D-Glucose => LACT + H2O | cytosol | 3.2.1.108, 3.2.1.23 | bbp:BBPR_0482 or bbf:BBB_0459 | -
Alpha-Amylase, Amy3, Putative / 1,4-Alpha-D-Glucan Glucanohydrolase, Putative | Starch <=> Dextrin | cytosol | 3.2.1.1 | gva:HMPREF0424_1294 or gva:HMPREF0424_0609 | -
palmitoyl-UDP-glucosyltransferase (monoglucosyl) | 1,2-Diacyl-sn-glycerol dihexadecanoyl + UDP-glucose <=> Monoglucosyl-1,2 dipalmitoylglycerol + UDP | cytosol | - | - | -
Lipid composition | 0.005 Phosphatidylglycerophosphate ditetradecanoyl + 0.005 Phosphatidylglycerophosphate dihexadecanoyl + 0.005 Diglucosyl-1,2 dipalmitoylglycerol + 0.005 Diglucosyl-1,2 dimyristoylglycerol + 0.005 Monoglucosyl-1,2 dimyristoylglycerol + 0.005 Phosphatidylglycerol dioctadecanoyl + 0.005 Monoglucosyl-1,2 dipalmitoylglycerol => Lipid | cytosol | - | - | -
palmitoyl-UDP-glucosyltransferase (diglucosyl) | UDP-glucose + Monoglucosyl-1,2 dipalmitoylglycerol <=> UDP + Diglucosyl-1,2 dipalmitoylglycerol | cytosol | - | - | -
Teichoic acid biosynthesis | CDPglycerol + N-Acetyl-beta-D-mannosaminyl-1,4-N-acetyl-D- glucosaminyldiphosphoundecaprenol => CMP + Teichoic acid | cytosol | - | - | -
Gram positive cell wall biosynthesis | 0.05 Teichoic acid + 1.5 generic peptidoglycan (mass) => Cell Wall polymer | cytosol | - | - | -
RNA transcription | 0.5 CTP + 0.5 UTP + 2 ATP + 0.5 GTP + H2O => RNA transcription + 2 ADP + 2 Phosphate + PPi | cytosol | - | - | -
aminopeptidase (pro-gly) | L-Prolinylglycine + H2O => Glycine + 2 H+ + L-Proline | cytosol | 3.4.11.2 | - | -
Threonine dehydrogenase | Acetyl-CoA + Glycine + H2 => CoA + L-Threonine | cytosol | - | - | -
acyl carrier protein synthase, mitochondrial | H2O + CoA => Adenosine 3-5-bisphosphate + 2 H+ + Phosphopantetheine | cytosol | - | - | -
3'(2'),5'-BISPHOSPHATE-NUCLEOTIDASE-RXN | Adenosine 3-5-bisphosphate + H2O => Phosphate + AMP | cytosol | 3.1.3.7 | dal:Dalk_2742 or kst:KSMBR1_2007 or gva:HMPREF0424_0442 | -
CDP-Diacylglycerol pyrophostatase (n-C16:0) | CDP-1,2-dihexadecanoylglycerol + H2O <=> 1,2-dihexadecanoyl-sn-glycerol 3-phosphate + CMP + H+ | cytosol | 3.6.1.26 | - | -
diacylglycerol kinase (n-C16:0) | ATP + 1,2-Diacyl-sn-glycerol dihexadecanoyl <=> ADP + 1,2-dihexadecanoyl-sn-glycerol 3-phosphate | cytosol | 2.7.1.107 | - | -
palmitoyl-1-acylglycerol-3-phosphate O-acyltransferase | 1-hexadecanoyl-sn-glycerol 3-phosphate + Palmitoyl-CoA <=> CoA + 1,2-dihexadecanoyl-sn-glycerol 3-phosphate | cytosol | 2.3.1.51 | - | -
(E)-Octaprenyl-Diphosphate:Isopentenyl-Diphosphate Octaprenyltranstransferase | Isopentenyldiphosphate + Farnesylfarnesylgeraniol => Solanesyl diphosphate + PPi + H+ | cytosol | 2.5.1.-, 2.5.1.84, 2.5.1.85 | - | -
OPPSYN-RXN | Isopentenyldiphosphate + Solanesyl diphosphate => PPi + H+ + (2E,6E,10E,14E,18E,22E,26E,30E,34E)-3,7,11,15,19,23,27,31,35,39-decamethyltetraconta-2,6,10,14,18,22,26,30,34,38-decaen-1-yl diphosphate | cytosol | 2.5.1.- | - | -
undecaprenyl-diphosphate synthase | (2E,6E,10E,14E,18E,22E,26E,30E,34E)-3,7,11,15,19,23,27,31,35,39-decamethyltetraconta-2,6,10,14,18,22,26,30,34,38-decaen-1-yl diphosphate + Isopentenyldiphosphate => PPi + H+ + Bactoprenyl diphosphate | cytosol | - | - | -
undecaprenyl-diphosphate synthase | (E,E,E,E,E,E,E,Z,Z) Decaprenyl diphosphate + Isopentenyldiphosphate <=> PPi + H+ + Bactoprenyl diphosphate | cytosol | - | - | -
Phosphatidylglycerol synthase (n-C16:0) | Glycerol-3-phosphate + CDP-1,2-dihexadecanoylglycerol <=> CMP + Phosphatidylglycerophosphate dihexadecanoyl | cytosol | 2.7.8.5 | - | -
rxn41598_c | 40 H2O + 40 ATP + N2 + 12 Reduced-ferredoxins <=> 40 ADP + 40 Phosphate + 2 NH3 + 26 H+ + 3 H2 + 12 Oxidized-ferredoxins | cytosol | 1.18.6.2 | - | -
diacylglycerol kinase (n-C14:0) | 1,2-Diacyl-sn-glycerol ditetradecanoyl + ATP <=> 1,2-ditetradecanoyl-sn-glycerol 3-phosphate + ADP | cytosol | 2.7.1.107 | - | -
CDP-Diacylglycerol pyrophostatase (n-C14:0) | CDP-1,2-ditetradecanoylglycerol + H2O <=> CMP + H+ + 1,2-ditetradecanoyl-sn-glycerol 3-phosphate | cytosol | 3.6.1.26 | - | -
myristoyl-1-acylglycerol-3-phosphate O-acyltransferase | H+ + Myristoyl-CoA + 1-tetradecanoyl-sn-glycerol 3-phosphate <=> CoA + 1,2-ditetradecanoyl-sn-glycerol 3-phosphate | cytosol | 2.3.1.51 | - | -
Peptidoglycan synthesis | Undecaprenyl-diphospho-N-acetylmuramoyl-(N-acetylglucosamine)-L-alanyl-gamma-D-glutamyl-L-lysyl-D-alanyl-D-alanine + Undecaprenyl-diphospho-N-acetylmuramoyl--N-acetylglucosamine-L-ala-D-glu-meso-2-6-diaminopimeloyl-D-ala-D-ala + 4 ATP + H2O => generic peptidoglycan (mass) + Bactoprenyl diphosphate + 0.5 D-Alanine + 4 ADP + 4 Phosphate | cytosol | - | - | -
UDP-N-acetylmuramoyl-L-alanyl-D-gamma-glutamyl-meso-2,6-diaminopimelate-D-alanine L,D-carboxypeptidase | UDP-N-acetylmuramoyl-L-alanyl-D-gamma-glutamyl-meso-2,6-diaminopimelate-D-alanine + H2O <=> D-Alanine + UDP-N-acetylmuramoyl-L-alanyl-D-gamma-glutamyl-meso-2-6-diaminopimelate | cytosol | - | - | -
5',5'''-P-1,P-4-tetraphosphate phosphorylase | ADP + GTP + H+ <=> H2O + Phosphate + AppppA | cytosol | - | - | -
Hydrogen selenide:NADP+ oxidoreductase | 3 H2O + 3 NADPH + Selenide <=> 3 NADP + 10 H+ + Selenite | cytosol | 1.8.1.2 | - | -
Hydrogen-sulfide:ferredoxin oxidoreductase | 3 H2O + Selenide + 6 Oxidizedferredoxin <=> 7 H+ + Selenite + 6 Reducedferredoxin | cytosol | 1.8.7.1 | - | -
Biotin synthase | Dethiobiotin + H2O + ATP + 2 NAD + H2S => 2 NADH + PPi + AMP + 3 H+ + BIOT | cytosol | - | - | -
Utp-Monosaccharide-1-Phosphate Uridylyltransferase | UTP + N-Acetyl-D-glucosamine1-phosphate <=> PPi + UDP-N-acetyl-D-mannosamine | cytosol | 2.7.7.64 | - | -
myristoyl-UDP-glucosyltransferase (monoglucosyl) | UDP-glucose + 1,2-Diacyl-sn-glycerol ditetradecanoyl <=> UDP + Monoglucosyl-1,2 dimyristoylglycerol | cytosol | - | - | -
myristoyl-UDP-glucosyltransferase (diglucosyl) | UDP-glucose + Monoglucosyl-1,2 dimyristoylglycerol <=> UDP + Diglucosyl-1,2 dimyristoylglycerol | cytosol | - | - | -
Decaprenyl diphosphate synthase | 7 Isopentenyldiphosphate + Farnesyldiphosphate <=> (E,E,E,E,E,E,E,Z,Z) Decaprenyl diphosphate + 7 PPi + 7 H+ | cytosol | - | - | -
Myristicoyl-CoA desaturase (n-C14:0CoA -> n-C14:1CoA) | Myristoyl-CoA + NADPH + O2 + 2 H+ <=> 2 H2O + NADP + Tetradecenoyl-CoA | cytosol | - | - | -
Fatty acid oxidation (double bond on odd num. carbon), peroxisomal | 6 H2O + 6 NAD + 5 O2 + 6 CoA + Tetradecenoyl-CoA <=> 6 NADH + 7 Acetyl-CoA + 5 H2O2 + 7 H+ | cytosol | - | - | -
fatty acid oxidation (tetradecansoyl-CoA), peroxisomal | Lignoceroyl-CoA + 3 H2O + 3 NAD + 3 O2 + 3 CoA <=> 3 NADH + 3 Acetyl-CoA + 3 H2O2 + 3 H+ + strcoa | cytosol | - | - | -
stearoyl-1-acylglycerol-3-phosphate O-acyltransferase | H+ + strcoa + 1-octadecanoyl-sn-glycerol 3-phosphate <=> CoA + 1,2-dioctadecanoyl-sn-glycerol 3-phosphate | cytosol | 2.3.1.51 | - | -
cardiolipin hydrolase (periplasm, n-C18:0) | cardiolipin tetraoctadecanoyl + H2O <=> 1,2-dioctadecanoyl-sn-glycerol 3-phosphate + Phosphatidylglycerol dioctadecanoyl | cytosol | - | - | -
cardiolipin synthase (periplasmic, n-C18:0) | 2 Phosphatidylglycerol dioctadecanoyl <=> Glycerol + cardiolipin tetraoctadecanoyl | cytosol | - | - | -
ornithine carbamoyltransferase | 2,5-Diaminopentanoate + Carbamoylphosphate => Phosphate + H+ + Citrulline | cytosol | 2.1.3.3 | - | -
UDP-N-acetylmuramate:L-alanyl-gamma-D-glutamyl-meso-diaminopimelate-D-alanine ligase | ATP + UDP-MurNAc + L-alanine-D-glutamate-meso-2,6-diaminoheptanedioate-D-alanine <=> UDP-N-acetylmuramoyl-L-alanyl-D-gamma-glutamyl-meso-2,6-diaminopimelate-D-alanine + ADP + Phosphate + H+ | cytosol | - | - | -
Sodium Pump | H2O [extracellular] + ATP [cytosol] + 2 K+ [extracellular] + 3 Na+ [extracellular] <=> ADP [cytosol] + Phosphate [cytosol] + H+ [cytosol] + 2 K+ [cytosol] + 3 Na+ [cytosol] | several | 3.6.3.9, 7.2.2.l | - | -
DNA replication | dATP + 0.5 dCTP + TTP + 0.5 dGTP + 4 ATP + H2O => DNA replication + 4 ADP + 4 Phosphate + PPi | cytosol | - | - | -
fatty-acid--CoA ligase (n-C24:0), peroxisomal | tetracosanoate + ATP + CoA => Lignoceroyl-CoA + PPi + AMP + H+ | cytosol | - | - | -
Phosphatidylglycerol synthase (n-C14:0) | Glycerol-3-phosphate + CDP-1,2-ditetradecanoylglycerol <=> CMP + Phosphatidylglycerophosphate ditetradecanoyl | cytosol | 2.7.8.5 | - | -
rxn41610_c | Phosphate + Celloheptaose <=> Glucose-1-phosphate + Maltohexaose | cytosol | - | - | -
Maltodextrin phosphorylase (maltopentaose) | Maltopentaose + Phosphate <=> Glucose-1-phosphate + Maltotetraose | cytosol | - | - | -
Maltodextrin phosphorylase (maltohexaose) | Maltohexaose + Phosphate <=> Glucose-1-phosphate + Maltopentaose | cytosol | - | - | -
L-aspartate oxidase | FAD + L-Aspartate + Glycerone-phosphate => 2 H2O + Phosphate + H+ + FADH2 + Quinolinate | cytosol | - | - | -
Nicotinate Nucleotide Pyrophosphate Phosphoribosyltransferase Carboxylating | 3 Quinolinate + H+ + 5 PRPP => 6 PPi + 13 CO + 3 Nicotinate ribonucleotide | cytosol | - | - | -
myristoyl-glycerol-3-phosphate O-acyltransferase | Glycerol-3-phosphate + Myristoyl-CoA <=> 1-tetradecanoyl-sn-glycerol 3-phosphate + CoA | cytosol | 2.3.1.15 | - | -
Protoporphyrinogen oxidase | 3 O2 + 6 H+ + ProtoporphyrinogenIX <=> 6 H2O + Protoporphyrin | cytosol | 1.3.3.4 | - | -
protoporphyrinogen oxidase anaerobic | ProtoporphyrinogenIX <=> 6 H+ + Protoporphyrin | cytosol | - | - | -
R08125 | H2O + Fructoselysine 6-phosphate <=> L-Lysine + 6-O-phosphonato-alpha-D-glucopyranose | cytosol | 3.5.-.- | - | -
Glucose 6-Phosphate Dehydrogenase (G6P-A) | NADP + 6-O-phosphonato-alpha-D-glucopyranose <=> NADPH + H+ + 6-phospho-D-glucono-1-5-lactone | cytosol | 1.1.1.49 | gva:HMPREF0424_0185 | -
CTP:D-fructose-6-phosphate 1-phosphotransferase | CTP + 6-O-phosphonato-beta-D-fructofuranose <=> 1,6-di-O-phosphonato-beta-D-fructofuranose + H+ + CDP | cytosol | 2.7.1.11 | - | -
Glycerol-3-Phosphate: Acyl-Coa Acyltransferase (16:0) | H+ + Glycerol-3-phosphate + Palmitoyl-CoA <=> CoA + 1-hexadecanoyl-sn-glycerol 3-phosphate | cytosol | 2.3.1.15 | - | -

Genes: abq:ABAZ39_06030, gak:X907_0578, rpe:RPE_1761, azt:TSH58p_03810, pmob:HG718_01310, gva:HMPREF0424_1119, lagg:B0E33_10030, vei:Veis_0353, bmx:BMS_2753, mbu:Mbur_1899, gba:J421_2715, pcay:FRD00_28285, cpaf:C6V80_04745, gva:HMPREF0424_1199, dal:Dalk_2742, kst:KSMBR1_2007, gva:HMPREF0424_0442, gva:HMPREF0424_1343, pfla:Pflav_073950, gva:HMPREF0424_0640, gvg:HMPREF0421_21031, lagl:BEN83_03485, cth:Cthe_0605, aur:HMPREF9243_1865, gva:HMPREF0424_0462, chu:CHU_2535, gva:HMPREF0424_0615, mro:MROS_1678, gva:HMPREF0424_1179, lacy:A4V08_23345, gva:HMPREF0424_1043, gva:HMPREF0424_0913, now:GBF35_11770, noa:BKM31_32915, gva:HMPREF0424_1294, gva:HMPREF0424_0609, bbp:BBPR_0482, bbf:BBB_0459, gva:HMPREF0424_0185